Terpenoid backbone biosynthesis in Candidatus Kinetoplastibacterium crithidii (ex Angomonas deanei ATCC 30255)
Subsystem of Path2Models BMID000000142455, a genome-scale metabolic model of Candidatus Kinetoplastibacterium crithidii (ex Angomonas deanei ATCC 30255). It holds 3 reactions and 3 genes.
The model assigns no subsystems; reactions are grouped by the KEGG pathway of their KEGG reaction, so a group may be only a fragment of its pathway. Arrows are two-way because the pipeline did not curate directions.

1. 1-Deoxy-D-xylulose-5-phosphate pyruvate-lyase (carboxylating) (MNXR1819_i), EC 2.2.1.7
   H(+) + pyruvate + D-glyceraldehyde 3-phosphate <=> CO(2) + 1-deoxy-D-xylulose 5-phosphate(2-)  (intracellular)
   Genes: CKCE_0243

2. 1-Deoxy-D-xylulose-5-phosphate isomeroreductase (MNXR1818_i), EC 1.1.1.267
   H(+) + NADPH + 1-deoxy-D-xylulose 5-phosphate(2-) <=> 2-C-methyl-D-erythritol 4-phosphate(2-) + NADP(+)  (intracellular)
   Genes: CKCE_0301

3. (2E,6E)-farnesyl-diphosphate:isopentenyl-diphosphate cistransferase (adding 8 isopentenyl units) (MNXR55990_i), EC 2.5.1.31
   Farnesyl diphosphate + 8 Isopentenyl diphosphate <=> 8 diphosphate(3-) + Undecaprenyl diphosphate  (intracellular)
   Genes: CKCE_0303

Genes: CKCE_0243, CKCE_0301, CKCE_0303